VALINE, LEUCINE, AND ISOLEUCINE METABOLISM in an organism or community that the file does not name
Subsystem of AUG25_reduced_model_CF_ZeLa_P4_Bio147 (LewisLabUCSD/iCHO3K), a genome-scale metabolic model of an organism or community that the file does not name. It holds 27 reactions and 39 genes.

- 2-oxoglutarate + l-isoleucine <=> l-glutamate(1-) + (s)-3-methyl-2-oxopentanoate in the cytosol. isoleucine transaminase (EC 2.6.1.42), encoded by Bcat1.
- 2-oxoglutarate + l-leucine <=> l-glutamate(1-) + 4-methyl-2-oxopentanoate in the cytosol. leucine transaminase (EC 2.6.1.42, 2.6.1.6, 2.6.1.67), encoded by Bcat1.
- 2-oxoglutarate + l-valine <=> l-glutamate(1-) + 3-methyl-2-oxobutanoate in the cytosol. valine transaminase (EC 2.6.1.42, 2.6.1.6), encoded by Bcat1.
- CoA + NAD+ + 4-methyl-2-oxopentanoate => NADH + co2 + isovaleryl-coa in the mitochondrion. 2-oxoisovalerate dehydrogenase (acylating; 4-methyl-2-oxopentaoate), mitochondrial (EC 1.2.1, 1.2.1.25), encoded by (LOC100759869 and Bckdhb and Bckdha and Dld) or (Bckdha and Bckdhb and LOC100759869 and LOC100774281).
- FAD + isovaleryl-coa => FADH2 + 3-methylbut-2-enoyl-coa in the mitochondrion. acyl-CoA dehydrogenase (isovaleryl-CoA), mitochondrial (EC 1.3.8.4, 1.3.8.7, 1.3.99.10), encoded by Ivd.
- atp c10h12n5o13p3 + bicarbonate + 3-methylbut-2-enoyl-coa => H+ + adp c10h12n5o10p2 + phosphate + 3-methylglutaconyl-coa in the mitochondrion. methylcrotonoyl-CoA carboxylase, mitochondrial (EC 6.4.1.4), encoded by Mccc1 and Mccc2.
- h2o + 3-methylglutaconyl-coa <=> hydroxymethylglutaryl coa c27h39n7o20p3s in the mitochondrion. methylglutaconyl-CoA hydratase (reversible), mitochondrial (EC 4.2.1.18), encoded by Auh.
- ubiquinone-10 + isovaleryl-coa <=> ubiquinol-10 + 3-methylbut-2-enoyl-coa in the mitochondrion. 3-Methylbutanoyl Coenzyme A: (Acceptor) 2, 3-Oxidoreductase Valine, Leucine And Isoleucine Degradation, encoded by Acadm or Ivd.
- CoA + NAD+ + 3-methyl-2-oxobutanoate => NADH + co2 + isobutyryl-coa in the mitochondrion. 2-oxoisovalerate dehydrogenase (acylating; 3-methyl-2-oxobutanoate), mitochondrial (EC 1.2.1.25), encoded by (LOC100759869 and Bckdhb and Bckdha and Dld) or (Bckdha and Bckdhb and LOC100759869 and LOC100774281).
- ubiquinone-10 + isobutyryl-coa => ubiquinol-10 + 2-methylprop-2-enoyl-coa in the mitochondrion. 2-Methylpropanoyl Coenzyme A:Oxygen 2, 3-Oxidoreductase Valine, Leucine And Isoleucine Degradation, encoded by Acads.
- h2o + 2-methylprop-2-enoyl-coa <=> (s)-3-hydroxyisobutyryl-coa in the mitochondrion. 3-hydroxyacyl-CoA dehydratase (3-hydroxyisobutyryl-CoA) (mitochondria) (EC 4.2.1.17), encoded by Echs1 or (Hadha and Hadhb) or Ehhadh.
- h2o + (s)-3-hydroxyisobutyryl-coa => CoA + H+ + 3-hydroxy-2-methylpropanoate in the mitochondrion. 3-hydroxyisobutyryl-CoA hydrolase, mitochondrial (EC 3.1.2.4), encoded by Hibch.
- NAD+ + 3-hydroxy-2-methylpropanoate <=> H+ + NADH + 2-methyl-3-oxopropanoate in the mitochondrion. 3-hydroxyisobutyrate dehydrogenase, mitochondrial (EC 1.1.1.31), encoded by Hibadh.
- CoA + NAD+ + 2-methyl-3-oxopropanoate => H+ + NADH + (r)-methylmalonyl-coa(5-) in the mitochondrion. malonate-semialdehyde dehydrogenase (acetylating), mitochondrial (EC 1.2.1.18), encoded by Aldh6a1.
- (r)-methylmalonyl-coa(5-) <=> (s)-methylmalonyl-coa(5-) in the mitochondrion. methylmalonyl-CoA epimerase/racemase (EC 5.1.99.1), encoded by Mcee.
- H+ + (s)-methylmalonyl-coa(5-) => co2 + propanoyl-coa in the mitochondrion. Methylmalonyl-CoA decarboxylase, mitochondrial (EC 4.1.1.41, 4.1.1.9), encoded by Mlycd.
- CoA + 2-methyl-3-acetoacetyl-coa <=> acetyl-coa + propanoyl-coa in the mitochondrion. acetyl-CoA C-acetyltransferase, mitochondrial (EC 2.3.1.16, 2.3.1.9), encoded by Acat1.
- atp c10h12n5o13p3 + bicarbonate + propanoyl-coa => H+ + adp c10h12n5o10p2 + phosphate + (s)-methylmalonyl-coa(5-) in the mitochondrion. Propionyl-CoA carboxylase, mitochondrial (EC 6.4.1.3), encoded by Pccb and Pcca.
- h2o + (s)-methylmalonyl-coa(5-) => CoA + H+ + methylmalonate in the mitochondrion. (S)-Methylmalonyl-CoA hydrolase (EC 3.1.2.17), encoded by Acsf3 or Acsf2.
- h2o + NAD+ + 2-methyl-3-oxopropanoate <=> 2 H+ + NADH + methylmalonate in the mitochondrion. (S)-Methylmalonate semialdehyde:NAD+ oxidoreductase, mitochondrial (EC 1.2.1.3), encoded by Aldh7a1 or Aldh2 or LOC100757658 or Aldh9a1 or Aldh1b1.
- (r)-methylmalonyl-coa(5-) <=> succinyl-coa in the mitochondrion. methylmalonyl-CoA mutase (EC 5.4.99.2), encoded by Mmut.
- succinyl-coa + acetoacetate <=> succinate + acetoacetyl-coa in the mitochondrion. 3-oxoacid CoA-transferase (EC 2.8.3.5), encoded by Oxct1 or LOC100771204 or LOC100772647 or LOC113833845.
- h2o + 2-methylprop-2-enoyl-coa => 3-hydroxyisobutyryl coenzyme a in the mitochondrion. (S)-3-Hydroxyisobutyryl Coenzyme A Hydro-Lyase Valine, Leucine And Isoleucine Degradation, encoded by Hadha and Ehhadh and Echs1.
- CoA + NAD+ + (s)-3-methyl-2-oxopentanoate => NADH + co2 + 2-methylbutanoyl-coa in the mitochondrion. 2-oxoisovalerate dehydrogenase (acylating; 3-methyl-2-oxopentanoate), mitochondrial (EC 1.2.1, 1.2.1.25), encoded by (LOC100759869 and Bckdhb and Bckdha and Dld) or (Bckdha and Bckdhb and LOC100759869 and LOC100774281).
- FAD + 2-methylbutanoyl-coa => FADH2 + trans-2-methylbut-2-enoyl-coa in the mitochondrion. acyl-CoA dehydrogenase (2-methylbutanoyl-CoA), mitochondrial (EC 1.3.99.3), encoded by Acadsb.
- h2o + trans-2-methylbut-2-enoyl-coa <=> (s)-3-hydroxy-2-methylbutyryl-coa in the mitochondrion. 2-Methylprop-2-enoyl-CoA (2-Methylbut-2-enoyl-CoA), mitochondrial (EC 4.2.1.17), encoded by Echs1 or (Hadha and Hadhb) or Ehhadh.
- NAD+ + (s)-3-hydroxy-2-methylbutyryl-coa <=> H+ + NADH + 2-methyl-3-acetoacetyl-coa in the mitochondrion. 3-hydroxyacyl-CoA dehydrogenase (2-Methylacetoacetyl-CoA), mitochondrial (EC 1.1.1.178, 1.1.1.35), encoded by Hsd17b10 or Ehhadh or Hadh.